phaeogem Ectocarpus sp2 MALE, a genome-scale metabolic model of Ectocarpus: subsystems with one or two reactions (part 8 of 11)

- torulene + dioxygen => 4'-apo-β-carotenal + 3-methylbut-2-enal in the cytosol. CAO-2, encoded by Ecto_sp2_M_contig416_10169_1.
Subsystem: neurosporaxanthin biosynthesis

- spermine + dioxygen + H2O => spermidine + 3-aminopropanal + hydrogen peroxide in the cytosol. poylamine oxidase, encoded by (Ecto_sp2_M_contig11117_886_1) or (Ecto_sp2_M_contig814_15129_1).
- spermidine + dioxygen + H2O => putrescine + 3-aminopropanal + hydrogen peroxide in the cytosol. AtPAO3, encoded by Ecto_sp2_M_contig814_15129_1.
Subsystem: spermine and spermidine degradation III

- L-idonate + NAD+ => 5-dehydro-D-gluconate + NADH + H+ in the cytosol. L-Idonate:NAD oxidoreductase, encoded by (predicted_Ecto_sp9_F_contig944_17589_1_vs_Ecto-sp2_M_contig501) or (predicted_Ecto_sp9_F_contig12387_1887_1_vs_Ecto-sp2_M_contig14520) or (predicted_Ecto_sp3_F_contig14729_3373_1_vs_Ecto-sp2_M_contig14520) or (predicted_S_dermatodea_contig6042_13998_1_vs_Ecto-sp2_M_contig501).
Subsystem: L-ascorbate degradation IV

- UDP-α-D-galactose + a β-D-glucosyl-N-acylsphingosine => a lactosylceramide + H+ + UDP in the cytosol. 1-4 galactosyltransferase, encoded by Ecto_sp2_M_contig3784_9555_1.
Subsystem: neolacto-series glycosphingolipids biosynthesis

- UDP-α-D-galactose + a β-D-glucosyl-N-acylsphingosine => a lactosylceramide + H+ + UDP in the cytosol. 1-4 galactosyltransferase, encoded by Ecto_sp2_M_contig3784_9555_1.
- CMP-N-acetyl-β-neuraminate + a ganglioside GA1 => CMP + H+ + a ganglioside GM1b in the cytosol. RXN-18287, encoded by Ecto_sp2_M_contig2331_6514_1.
Subsystem: ganglio-series glycosphingolipids biosynthesis

- UDP-α-D-galactose + a β-D-glucosyl-N-acylsphingosine => a lactosylceramide + H+ + UDP in the cytosol. 1-4 galactosyltransferase, encoded by Ecto_sp2_M_contig3784_9555_1.
- CMP-N-acetyl-β-neuraminate + SSEA-3 => SSEA-4 + CMP + H+ in the cytosol. RXN-18299, encoded by Ecto_sp2_M_contig2331_6514_1.
Subsystem: globo-series glycosphingolipids biosynthesis

- UDP-α-D-glucose + solasodine => UDP + solasodine 3-O-β-D-glucoside + H+ in the cytosol. UDP-glucose:sterol 3-O-beta-D-glucosyltransferase, encoded by Ecto_sp2_M_contig12541_1861_1.
Subsystem: solasodine glycosylation

- a rhamnogalacturonan type I + H2O => [rhamnogalacturonan I oligosaccharide]-α-L-rhamnose + 4-deoxy-4,5-unsaturated α-D-galactopyranosyluronate-[rhamnogalacturonan I oligosaccharide] in the cytosol. RG-lyase, encoded by Ecto_sp2_M_contig706_14067_1.
Subsystem: rhamnogalacturonan type I degradation II (bacteria)

- UDP-α-D-glucose + sulfite + H+ => UDP-α-D-sulfoquinovopyranose + H2O in the cytosol. UDP-6-sulfo-6-deoxyglucose sulfohydrolase, encoded by (Ecto_sp2_M_contig1322_2312_1) or (Ecto_sp2_M_contig8497_15497_1 and Ecto_sp2_M_contig8497_15498_1) or (Ecto_sp2_M_contig14954_3336_1) or (Ecto_sp2_M_contig8497_15497_1 and Ecto_sp2_M_contig1322_2312_1 and Ecto_sp2_M_contig8497_15498_1) or (Ecto_sp2_M_contig8497_15498_1).
Subsystem: sulfoquinovosyl diacylglycerol biosynthesis

- UDP-α-D-galactose + a 1,2-diacyl-3-O-(β-D-galactopyranosyl)-sn-glycerol => H+ + an α,β-digalactosyldiacylglycerol + UDP in the cytosol. DGD1, encoded by (Ecto_sp2_M_contig21564_6000_1) or (Ecto_sp2_M_contig5970_12734_1) or (Ecto_sp2_M_contig929_16219_1).
Subsystem: galactolipid biosynthesis II

- 2 L-ascorbate + hydrogen peroxide => L-ascorbate + dehydroascorbate + 2 H2O in the cytosol. L-Ascorbate:hydrogen-peroxide oxidoreductase, encoded by (Ecto_sp2_M_contig6032_12831_1) or (Ecto_sp2_M_contig5045_11468_1) or (Ecto_sp2_M_contig6032_12831_1 and Ecto_sp2_M_contig5045_11468_1) or (Ecto_sp2_M_contig3214_8556_1).
- dehydroascorbate + H2O => 2,3-didehydro-L-gulonate in the cytosol. L-Dehydroascorbate lactonohydrolase, no gene assigned.
Subsystem: L-ascorbate degradation II (bacterial, aerobic)

- S-adenosyl-L-methionine + a carboxymethyluridine34 in tRNA => a 5-(2-methoxy-2-oxoethyl)uridine34 in tRNA + S-adenosyl-L-homocysteine in the cytosol. ABH8, encoded by (Ecto_sp2_M_contig279_7633_1) or (Ecto_sp2_M_contig1617_3930_1) or (Ecto_sp2_M_contig8728_15709_1).
Subsystem: tRNA-uridine 2-thiolation (cytoplasmic)

- a (3E,5Z)-alka-3,5-dienoyl-CoA => a (2E,4E)-2,4-dienoyl-CoA in the cytosol. delta(3,5)-delta(2,4)-dienoyl-CoA isomerase, encoded by Ecto_sp2_M_contig589_12636_1.
Subsystem: fatty acid beta-oxidation V (unsaturated, odd number, di-isomerase-dependent)

- an all-trans retinol-[cellular-retinol-binding-protein] + NAD+ => an all-trans retinal-[cellular-retinol-binding-protein] + NADH + H+ in the cytosol. NAD-retinol dehydrogenase, encoded by (Ecto_sp2_M_contig13366_2406_1) or (Ecto_sp2_M_contig6398_13270_1) or (Ecto_sp2_M_contig4549_10724_1) or (Ecto_sp2_M_contig16410_4042_1).
Subsystem: retinoate biosynthesis I

- L-cysteine + an unsulfurated => L-alanine + a sulfurated in the cytosol. IscS, encoded by (Ecto_sp2_M_contig3079_8273_1) or (Ecto_sp2_M_contig474_11003_1) or (Ecto_sp2_M_contig16_3859_1) or (Ecto_sp2_M_contig11834_1390_1) or (Ecto_sp2_M_contig445_10588_1).
Subsystem: L-alanine biosynthesis III

- 2-(2-carboxy-4-methylthiazol-5-yl)ethyl phosphate + 4-amino-2-methyl-5-(diphosphooxymethyl)pyrimidine + 2 H+ => thiamine phosphate + CO2 + diphosphate in the cytosol. 2-methyl-4-amino-5-hydroxymethylpyrimidine-diphosphate:2-(2-carboxy-4-methylthiazol-5-yl)ethyl phosphate 2-methyl-4-aminopyrimidine-5-methenyltransferase, encoded by (Ecto_sp2_M_contig2050_5634_1) or (Ecto_sp2_M_contig22244_6227_1).
Subsystem: thiamine diphosphate biosynthesis II (Bacillus)

- 2-(2-carboxy-4-methylthiazol-5-yl)ethyl phosphate + 4-amino-2-methyl-5-(diphosphooxymethyl)pyrimidine + 2 H+ => thiamine phosphate + CO2 + diphosphate in the cytosol. 2-methyl-4-amino-5-hydroxymethylpyrimidine-diphosphate:2-(2-carboxy-4-methylthiazol-5-yl)ethyl phosphate 2-methyl-4-aminopyrimidine-5-methenyltransferase, encoded by (Ecto_sp2_M_contig2050_5634_1) or (Ecto_sp2_M_contig22244_6227_1).
- thiamine + ATP => H+ + thiamine diphosphate + AMP in the cytosol. ATP:thiamin pyrophosphotransferase, encoded by Ecto_sp2_M_contig7749_14747_1.
Subsystem: thiamine diphosphate biosynthesis III (Staphylococcus)

- 2-[(2R,5Z)-2-carboxy-4-methylthiazol-5(2H)-ylidene]ethyl phosphate + 4-amino-2-methyl-5-(diphosphooxymethyl)pyrimidine + 2 H+ => thiamine phosphate + CO2 + diphosphate in the cytosol. thiamin phosphate synthase, encoded by (Ecto_sp2_M_contig2050_5634_1) or (Ecto_sp2_M_contig22244_6227_1).
Subsystem: thiamine diphosphate biosynthesis I (E. coli)

- aminomethylpyrimidine + H2O => 4-amino-2-methyl-5-pyrimidinemethanol + ammonium in the cytosol. 4-amino-5-aminomethyl-2-methylpyrimidine aminohydrolase, encoded by (Ecto_sp2_M_contig18_4752_1) or (Ecto_sp2_M_contig22244_6227_1) or (Ecto_sp2_M_contig5774_12460_1).
Subsystem: base-degraded thiamine salvage

- a long-chain fatty acid + CoA + ATP => a long-chain fatty acyl-CoA + diphosphate + AMP in the cytosol. Palmitate:CoA ligase (AMP-forming), encoded by (Ecto_sp2_M_contig22805_6372_1) or (Ecto_sp2_M_contig5229_11722_1) or (Ecto_sp2_M_contig4811_11108_1) or (Ecto_sp2_M_contig6109_12913_1) or (Ecto_sp2_M_contig15954_3841_1) or (Ecto_sp2_M_contig8061_15058_1) or (Ecto_sp2_M_contig648_13384_1) or (Ecto_sp2_M_contig29_7881_1).
- a long-chain fatty acyl-CoA + ethanol => a long-chain acyl ethyl ester + CoA in the cytosol. ethanol—long-chain acyl CoA acyltransferase, encoded by (Ecto_sp2_M_contig2262_6328_1 and Ecto_sp2_M_contig14107_2879_1) or (Ecto_sp2_M_contig1765_4614_1) or (Ecto_sp2_M_contig2262_6328_1) or (Ecto_sp2_M_contig4666_10889_1) or (Ecto_sp2_M_contig2627_7284_1 and Ecto_sp2_M_contig4666_10889_1 and Ecto_sp2_M_contig1765_4614_1) or (Ecto_sp2_M_contig6127_12940_1).
Subsystem: long chain fatty acid ester synthesis (engineered)

- ATP + H+ + selenate => adenosine 5'-phosphoselenate + diphosphate in the cytosol. ATP:sulfate adenylyltransferase, encoded by (Ecto_sp2_M_contig38_9578_1) or (Ecto_sp2_M_contig1546_3588_1) or (Ecto_sp2_M_contig130_2196_1).
Subsystem: selenate reduction

- a [lipoyl-carrier protein]-N6-[(R)-lipoyl]-L-lysine + H2O => a [lipoyl-carrier protein]-L-lysine + (R)-lipoate in the cytosol. lipoamidase, encoded by (predicted_Ecto_sp1_M_contig1324_1994_1_vs_Ecto-sp2_M_contig1315) or (predicted_Ecto_sp6_S_contig1_206_1_vs_Ecto-sp2_M_contig1315) or (predicted_Ecto_sp13_S_contig4901_14670_1_vs_Ecto-sp2_M_contig1315) or (predicted_Ecto_sp9_F_contig4891_11911_1_vs_Ecto-sp2_M_contig1315) or (predicted_S_rigidula_F_contig26641_1_1_vs_Ecto-sp2_M_contig1315) or (predicted_E_siliculosus_1a_M_contig26_7945_1_vs_Ecto-sp2_M_contig1315) or (predicted_Ecto_sp3_F_contig786_16013_1_vs_Ecto-sp2_M_contig1315) or (predicted_Ecto_sp5_F_contig82_15601_1_vs_Ecto-sp2_M_contig1315) or (predicted_E_crouaniorum_2c_M_contig7_16336_1_vs_Ecto-sp2_M_contig1315) or (predicted_Ec_17_002180_1_vs_Ecto-sp2_M_contig1315) or (predicted_H_elongata_contig38365_10486_1_vs_Ecto-sp2_M_contig1315) or (predicted_E_fasciculatus_M_contig212_7112_1_vs_Ecto-sp2_M_contig1315).
Subsystem: lipoate salvage II

- an octanoyl-[acp] + [glycine cleavage system lipoyl-carrier protein]-L-lysine => a [glycine-cleavage complex H protein] N6-octanoyl-L-lysine + a soluble [acyl-carrier protein] + H+ in the cytosol. octanoyl:GcvH transferase, encoded by (Ecto_sp2_M_contig3274_8652_1) or (Ecto_sp2_M_contig868_15665_1) or (Ecto_sp2_M_contig2628_7286_1) or (Ecto_sp2_M_contig368_9371_1).
- 2 S-adenosyl-L-methionine + a [lipoyl-carrier protein] N6-octanoyl-L-lysine + an [Fe-S] cluster scaffold protein carrying a [4Fe-4S]+2 cluster + 6 H+ + 2 a reduced ferredoxin [iron-sulfur] cluster => a [lipoyl-carrier protein]-N6-[(R)-dihydrolipoyl]-L-lysine + 2 5'-deoxyadenosine + 2 L-methionine + an [Fe-S] cluster scaffold protein + 2 S2- + 4 Fe2+ + 2 an oxidized ferredoxin [iron-sulfur] cluster in the cytosol. LS, encoded by (Ecto_sp2_M_contig1430_2997_1) or (Ecto_sp2_M_contig2392_6663_1 and Ecto_sp2_M_contig6684_13635_1) or (Ecto_sp2_M_contig966_16555_1) or (Ecto_sp2_M_contig304_8207_1) or (Ecto_sp2_M_contig1146_1122_1) or (Ecto_sp2_M_contig163_3993_1) or (Ecto_sp2_M_contig6684_13635_1) or (Ecto_sp2_M_contig400_9924_1) or (Ecto_sp2_M_contig5218_11704_1 and Ecto_sp2_M_contig400_9924_1) or (Ecto_sp2_M_contig2392_6663_1) or (Ecto_sp2_M_contig5218_11704_1) or (Ecto_sp2_M_contig868_15665_1).
Subsystem: lipoate biosynthesis and incorporation III (Bacillus)

- 2-oxoglutaramate + H2O => 2-oxoglutarate + ammonium in the cytosol. 2-Oxoglutaramate amidohydrolase, encoded by (Ecto_sp2_M_contig4370_10465_1) or (Ecto_sp2_M_contig2476_6885_1).
- succinate semialdehyde + NADP+ + H2O => succinate + NADPH + 2 H+ in the cytosol. Succinate-semialdehyde:NADP+ oxidoreductase, encoded by (Ecto_sp2_M_contig264_7312_1) or (Ecto_sp2_M_contig5871_12602_1).
Subsystem: nicotine degradation I (pyridine pathway)

- stearate + a soluble [acyl-carrier protein] + ATP => a stearoyl-[acp] + AMP + diphosphate in the cytosol. long-chain fatty acid [acyl-carrier-protein] ligase, encoded by Ecto_sp2_M_contig648_13384_1.
Subsystem: heptadecane biosynthesis

- S-adenosyl-L-methionine + a 18S rRNA pseudouridine => S-adenosyl-L-homocysteine + an 18S rRNA N1-methylpseudouridine + H+ in the cytosol. 18S rRNA (pseudouridine1191-N1)-methyltransferase, encoded by Ecto_sp2_M_contig1558_3643_1.
Subsystem: N1-methyl-N3-aminocarboxypropyl-pseudouridine-modified rRNA biosynthesis

- α-linolenoyl-CoA + dioxygen + 2 a ferrocytochrome b5 + 2 H+ => stearidonoyl-CoA + 2 H2O + 2 a ferricytochrome b5 in the cytosol. α-linolenoyl-CoA Δ6-desaturase, encoded by Ecto_sp2_M_contig34_8875_1.
Subsystem: icosapentaenoate biosynthesis II (6-desaturase, mammals)

- β-amyrin + 3 a reduced [NADPH-hemoprotein reductase] + 3 dioxygen => oleanolate + 3 an oxidized [NADPH-hemoprotein reductase] + 4 H2O + H+ in the cytosol. RXN-13509, encoded by Ecto_sp2_M_contig2964_8027_1.
Subsystem: ginsenosides biosynthesis

- β-carotene <=> 9-cis-β-carotene in the cytosol. beta-carotene 9-cis-all-trans isomerase, encoded by (Ecto_sp2_M_contig2035_5575_1) or (Ecto_sp2_M_contig4723_10983_1) or (Ecto_sp2_M_contig946_16369_1).
Subsystem: 5-deoxystrigol biosynthesis

- quercetin 4'-O-β-D-glucoside + H2O => quercetin + D-glucopyranose in the cytosol. beta-glucosidase, encoded by (Ecto_sp2_M_contig1925_5199_1) or (Ecto_sp2_M_contig514_11596_1) or (Ecto_sp2_M_contig1839_4902_1) or (Ecto_sp2_M_contig3056_8236_1) or (Ecto_sp2_M_contig14798_3259_1).
Subsystem: quercetin glucoside degradation (Allium)

- a phosphatidylethanolamine + L-serine <=> a phosphatidylserine + ethanolamine in the cytosol. L-1-phosphatidylethanolamine:L-serine phosphatidyltransferase, encoded by (Ecto_sp2_M_contig3820_9618_1) or (Ecto_sp2_M_contig8061_15058_1) or (Ecto_sp2_M_contig2910_7904_1) or (Ecto_sp2_M_contig7391_14393_1 and Ecto_sp2_M_contig3820_9618_1) or (Ecto_sp2_M_contig7391_14393_1) or (Ecto_sp2_M_contig28948_7865_1 and Ecto_sp2_M_contig7391_14393_1 and Ecto_sp2_M_contig3820_9618_1) or (Ecto_sp2_M_contig28948_7865_1).
Subsystem: phosphatidylserine biosynthesis II

- a phosphatidylethanolamine + L-serine <=> a phosphatidylserine + ethanolamine in the cytosol. L-1-phosphatidylethanolamine:L-serine phosphatidyltransferase, encoded by (Ecto_sp2_M_contig3820_9618_1) or (Ecto_sp2_M_contig8061_15058_1) or (Ecto_sp2_M_contig2910_7904_1) or (Ecto_sp2_M_contig7391_14393_1 and Ecto_sp2_M_contig3820_9618_1) or (Ecto_sp2_M_contig7391_14393_1) or (Ecto_sp2_M_contig28948_7865_1 and Ecto_sp2_M_contig7391_14393_1 and Ecto_sp2_M_contig3820_9618_1) or (Ecto_sp2_M_contig28948_7865_1).
Subsystem: phosphatidylethanolamine biosynthesis III

- a [glycerolipid]-α-linolenate + 2 a ferrocytochrome b5 + dioxygen + 2 H+ => a [glycerolipid]-coniferonate + 2 a ferricytochrome b5 + 2 H2O in the cytosol. RXN-13857, encoded by Ecto_sp2_M_contig34_8875_1.
- a [glycerolipid]-linoleate + 2 a ferrocytochrome b5 + dioxygen + 2 H+ => a [glycerolipid]-pinolenate + 2 a ferricytochrome b5 + 2 H2O in the cytosol. RXN-13858, encoded by Ecto_sp2_M_contig34_8875_1.
Subsystem: pinolenate and coniferonate biosynthesis

- 22-dihydrochondrillasterol + dioxygen + 2 a ferrocytochrome b5 + 2 H+ => porifersta-5,7-dienol + 2 H2O + 2 a ferricytochrome b5 in the cytosol. RXN-13892, encoded by (Ecto_sp2_M_contig637_13229_1) or (Ecto_sp2_M_contig966_16557_1).
Subsystem: 7-dehydroporiferasterol biosynthesis

- L-phenylalanine + an N10-formyltetrahydrofolate + dioxygen => 4a-hydroxy-N10-formyltetrahydrofolate + L-tyrosine in the cytosol. phenylalanine 4-monooxygenase, encoded by Ecto_sp2_M_contig1856_4962_1.
- 4a-hydroxy-N10-formyltetrahydrofolate => an N10-formyl-7,8-dihydrofolate + H2O in the cytosol. RXN-13908, encoded by (Ecto_sp2_M_contig5017_11428_1) or (Ecto_sp2_M_contig1856_4962_1) or (Ecto_sp2_M_contig1064_505_1) or (Ecto_sp2_M_contig4853_11173_1).
Subsystem: L-phenylalanine degradation V

- UMP + H2O => uridine + phosphate in the cytosol. Uridine 5'-monophosphate phosphohydrolase, encoded by (Ecto_sp2_M_contig11264_981_1) or (Ecto_sp2_M_contig323_8585_1) or (Ecto_sp2_M_contig8303_15294_1) or (Ecto_sp2_M_contig2121_5885_1) or (Ecto_sp2_M_contig9259_16193_1) or (Ecto_sp2_M_contig941_16331_1) or (Ecto_sp2_M_contig5707_12382_1) or (Ecto_sp2_M_contig2563_7133_1) or (Ecto_sp2_M_contig788_14878_1) or (Ecto_sp2_M_contig307_8262_1).
Subsystem: tunicamycin biosynthesis

- (indol-3-yl)acetonitrile + 2 H2O => (indol-3-yl)acetate + ammonium in the cytosol. nitrilase, encoded by Ecto_sp2_M_contig3040_8212_1.
Subsystem: indole-3-acetate biosynthesis V (bacteria and fungi)

- (indol-3-yl)acetonitrile + 2 H2O => (indol-3-yl)acetate + ammonium in the cytosol. nitrilase, encoded by Ecto_sp2_M_contig3040_8212_1.
Subsystem: indole glucosinolate activation (herbivore attack)

- H+ + H2O + (S)-1-pyrroline-5-carboxylate <=> L-glutamate-5-semialdehyde in the cytosol. L-glutamate 5-semialdehyde dehydratase (spontaneous), no gene assigned.
- L-glutamate-5-semialdehyde + H2O + NAD+ => L-glutamate + NADH + 2 H+ in the cytosol. L-Glutamate 5-semialdehyde:NAD+ oxidoreductase, encoded by (Ecto_sp2_M_contig2734_7520_1) or (Ecto_sp2_M_contig9179_16119_1).
Subsystem: ethylene biosynthesis II (microbes)

- pyridoxine 5'-phosphate + H2O => pyridoxine + phosphate in the cytosol. pyridoxine-5'-phosphate phosphohydrolase, encoded by Ecto_sp2_M_contig11678_1273_1.
Subsystem: ginkgotoxin biosynthesis

- a 4a-hydroxytetrahydropteridine => a 6,7-dihydropteridine + H2O in the cytosol. L-Phenylalanine,tetrahydrobiopterin:oxygen oxidoreductase, encoded by (Ecto_sp2_M_contig5017_11428_1) or (Ecto_sp2_M_contig1856_4962_1) or (Ecto_sp2_M_contig1064_505_1) or (Ecto_sp2_M_contig4853_11173_1).
Subsystem: tetrahydropteridine recycling

- all-trans-hexaprenyl diphosphate + 4-aminobenzoate => 3-all trans-hexaprenyl-4-aminobenzoate + diphosphate in the cytosol. p-aminobenzoate:hexaprenyldiphosphate heaxaprenyltransferase, encoded by (Ecto_sp2_M_contig3531_9101_1) or (Ecto_sp2_M_contig889_15866_1).
- 2-all trans-hexaprenyl-6-methoxyhydroquinone + S-adenosyl-L-methionine => H+ + 2-all-trans-hexaprenyl-6-methoxy-3-methyl-1,4-benzoquinol + S-adenosyl-L-homocysteine in the cytosol. RXN3O-54, encoded by Ecto_sp2_M_contig343_8927_1.
Subsystem: ubiquinol-6 biosynthesis from 4-aminobenzoate (yeast)

- 5'-deoxyadenosine + phosphate => 5-deoxy-α-D-ribose 1-phosphate + adenine in the cytosol. RXN-14304, encoded by (predicted_S_fusiforme_g9365_t1_vs_Ecto-sp2_M_contig3045) or (predicted_F_mitchelliae_contig1390_2482_1_vs_Ecto-sp2_M_contig3045) or (predicted_L_elsbetiae_contig2374_7325_1_vs_Ecto-sp2_M_contig3045) or (predicted_S_polyschides_M_contig9967_19710_1_vs_Ecto-sp2_M_contig3045) or (predicted_S_promiscuus_M_contig2_5200_1_vs_Ecto-sp2_M_contig3045) or (predicted_P_fluviatile_contig33_7866_1_vs_Ecto-sp2_M_contig3045) or (predicted_C_linearis_contig27_6897_1_vs_Ecto-sp2_M_contig3045) or (predicted_E_siliculosus_1a_M_contig31_9416_1_vs_Ecto-sp2_M_contig3045) or (predicted_H_canaliculatus_M_contigs1094_1_1_vs_Ecto-sp2_M_contig3045) or (predicted_Ecto_sp9_F_contig219_6104_1_vs_Ecto-sp2_M_contig3045) or (predicted_Ecto_sp1_M_contig2347_6270_1_vs_Ecto-sp2_M_contig3045) or (predicted_S_dermatodea_contig9695_17696_1_vs_Ecto-sp2_M_contig3045) or (predicted_D_herbacea_M_contig28_7604_1_vs_Ecto-sp2_M_contig3045) or (predicted_Ecto_sp3_F_contig4283_11261_1_vs_Ecto-sp2_M_contig3045) or (predicted_P_lacustris_contig1044_443_1_vs_Ecto-sp2_M_contig3045) or (predicted_Ecto_sp5_F_contig3272_8433_1_vs_Ecto-sp2_M_contig3045) or (predicted_S_latissima_F_contig61_13920_1_vs_Ecto-sp2_M_contig3045) or (predicted_A_nodosum_M_contig207_7_2_vs_Ecto-sp2_M_contig3045) or (predicted_E_fasciculatus_M_contig26_8631_1_vs_Ecto-sp2_M_contig3045) or (predicted_E_crouaniorum_2c_M_contig60_15782_1_vs_Ecto-sp2_M_contig3045) or (predicted_Ec_01_007450_1_vs_Ecto-sp2_M_contig3045) or (predicted_P_littoralis_Contig624_35_1_vs_Ecto-sp2_M_contig3045) or (predicted_Ecto_sp6_S_contig4_11583_1_vs_Ecto-sp2_M_contig3045) or (predicted_S_firma_M_contig388_11921_1_vs_Ecto-sp2_M_contig3045) or (predicted_F_serratus_M_contig2097_6435_1_vs_Ecto-sp2_M_contig3045) or (predicted_M_clavaeformis_F_contig1614_4406_1_vs_Ecto-sp2_M_contig3045) or (predicted_UNPIN0501CG0030_vs_Ecto-sp2_M_contig3045).
- 5-deoxy-α-D-ribose 1-phosphate <=> 5-deoxy-D-ribulose 1-phosphate in the cytosol. RXN-21315, encoded by (Ecto_sp2_M_contig6495_13397_1) or (Ecto_sp2_M_contig11212_952_1).
Subsystem: 5'-deoxyadenosine degradation I

- L-cysteine + a [cysteine desulfurase]-S-sulfanyl-[disordered-form scaffold protein] complex => L-alanine + an S-sulfanyl-[cysteine desulfurase]-S-sulfanyl-[disordered-form scaffold protein] complex in the cytosol. RXN-14385, encoded by (Ecto_sp2_M_contig474_11003_1) or (Ecto_sp2_M_contig3079_8273_1) or (Ecto_sp2_M_contig16_3859_1) or (Ecto_sp2_M_contig11834_1390_1) or (Ecto_sp2_M_contig445_10588_1).
- L-cysteine + an [L-cysteine desulfurase] => L-alanine + an S-sulfanyl-[L-cysteine desulfurase] in the cytosol. IscS, encoded by (Ecto_sp2_M_contig3079_8273_1) or (Ecto_sp2_M_contig474_11003_1) or (Ecto_sp2_M_contig16_3859_1) or (Ecto_sp2_M_contig11834_1390_1) or (Ecto_sp2_M_contig445_10588_1).
Subsystem: [2Fe-2S] iron-sulfur cluster biosynthesis

- S-adenosyl-L-methionine + guanine37 in tRNAPhe => an N1-methylguanine37 in tRNAPhe + S-adenosyl-L-homocysteine + H+ in the cytosol. RXN-14517, encoded by Ecto_sp2_M_contig2702_7459_1.
Subsystem: 7-(3-amino-3-carboxypropyl)-wyosine biosynthesis

- S-adenosyl-L-methionine + guanine37 in tRNAPhe => an N1-methylguanine37 in tRNAPhe + S-adenosyl-L-homocysteine + H+ in the cytosol. RXN-14517, encoded by Ecto_sp2_M_contig2702_7459_1.
Subsystem: methylwyosine biosynthesis

- S-adenosyl-L-methionine + 7-[(3S)-(3-amino-3-carboxypropyl)]-wyosine37 in tRNAPhe => 7-[(3S)-4-methoxy-(3-amino-3-carboxypropyl)]-wyosine37 in tRNAPhe + S-adenosyl-L-homocysteine in the cytosol. RXN-14528, encoded by Ecto_sp2_M_contig4435_10570_1.
- S-adenosyl-L-methionine + 7-[(3S)-4-methoxy-(3-amino-3-carboxypropyl)]-wyosine37 in tRNAPhe + CO2 => wybutosine37 in tRNAPhe + S-adenosyl-L-homocysteine + 2 H+ in the cytosol. RXN-14520, encoded by Ecto_sp2_M_contig4435_10570_1.
Subsystem: wybutosine biosynthesis

- UDP-α-D-galactose + α-D-GalNAc-(1→3)-α-D-GalNAc-PP-Und => β-D-Gal-(1→3)-α-D-GalNAc-(1→3)-α-D-GalNAc-PP-Und + UDP + H+ in the cytosol. RXN-14561, encoded by (Ecto_sp2_M_contig12536_1857_1) or (Ecto_sp2_M_contig4747_11013_1 and Ecto_sp2_M_contig1400_2813_1 and Ecto_sp2_M_contig933_16261_1) or (Ecto_sp2_M_contig4747_11013_1) or (Ecto_sp2_M_contig933_16261_1) or (Ecto_sp2_M_contig1400_2813_1) or (Ecto_sp2_M_contig847_15474_1) or (Ecto_sp2_M_contig1614_3914_1) or (Ecto_sp2_M_contig2687_7424_1).
Subsystem: Escherichia coli serotype O:127 O antigen biosynthesis

- UDP-α-D-galactose + α-D-GalNAc-(1→3)-α-D-GalNAc-PP-Und => β-D-Gal-(1→3)-α-D-GalNAc-(1→3)-α-D-GalNAc-PP-Und + UDP + H+ in the cytosol. RXN-14561, encoded by (Ecto_sp2_M_contig12536_1857_1) or (Ecto_sp2_M_contig4747_11013_1 and Ecto_sp2_M_contig1400_2813_1 and Ecto_sp2_M_contig933_16261_1) or (Ecto_sp2_M_contig4747_11013_1) or (Ecto_sp2_M_contig933_16261_1) or (Ecto_sp2_M_contig1400_2813_1) or (Ecto_sp2_M_contig847_15474_1) or (Ecto_sp2_M_contig1614_3914_1) or (Ecto_sp2_M_contig2687_7424_1).
Subsystem: Escherichia coli serotype O:86 O antigen biosynthesis

- L-threonine + hydrogencarbonate + ATP <=> (L-threonylcarbamoyl)adenylate + H2O + diphosphate in the cytosol. ATP:L-threonyl,bicarbonate adenylyltransferase, encoded by Ecto_sp2_M_contig1130_1008_1.
- (L-threonylcarbamoyl)adenylate + an adenine37 in tRNA => an N6-L-threonylcarbamoyladenine37 in tRNA + AMP + H+ in the cytosol. RXN-14570, encoded by (Ecto_sp2_M_contig3029_8185_1) or (Ecto_sp2_M_contig104_319_1) or (Ecto_sp2_M_contig3487_9023_1) or (Ecto_sp2_M_contig1031_258_1).
Subsystem: N6-L-threonylcarbamoyladenosine37-modified tRNA biosynthesis

- D-glucopyranuronate <=> aldehydo-D-glucuronate in the cytosol. RXN-14693, no gene assigned.
Subsystem: beta-D-glucuronide and D-glucuronate degradation

- (3E,5Z)-tetradeca-3,5-dienoyl-CoA <=> (2E,4E)-tetradeca-2,4-dienoyl-CoA in the cytosol. delta(3,5)-delta(2,4)-dienoyl-CoA isomerase, encoded by Ecto_sp2_M_contig589_12636_1.
Subsystem: oleate beta-oxidation (reductase-dependent, yeast)

- keto-D-fructose 6-phosphate <=> β-D-fructofuranose 6-phosphate in the cytosol. RXN-14812, no gene assigned.
Subsystem: lincomycin A biosynthesis

- an electron-transfer quinone + L-proline => an electron-transfer quinol + H+ + (S)-1-pyrroline-5-carboxylate in the cytosol. RXN-14903, encoded by Ecto_sp2_M_contig668_13629_1.
Subsystem: (5R)-carbapenem carboxylate biosynthesis

- (R)-2-hydroxyglutarate + an oxidized electron carrier => 2-oxoglutarate + a reduced two electron carrier in the cytosol. RXN-14932, encoded by (Ecto_sp2_M_contig20921_5782_1) or (Ecto_sp2_M_contig7771_14768_1).
Subsystem: L-lysine degradation V

- oleoyl-CoA + 1-oleoyl-sn-glycerol 3-phosphate => bisoleoyl phosphatidate + CoA in the cytosol. RXN-15043, encoded by (Ecto_sp2_M_contig4698_10937_1) or (Ecto_sp2_M_contig4653_10875_1) or (Ecto_sp2_M_contig381_9598_1) or (Ecto_sp2_M_contig10557_442_1) or (Ecto_sp2_M_contig15095_3398_1) or (Ecto_sp2_M_contig11441_1114_1) or (Ecto_sp2_M_contig1575_3735_1) or (Ecto_sp2_M_contig744_14453_1) or (Ecto_sp2_M_contig2628_7287_1 and Ecto_sp2_M_contig20031_5483_1) or (Ecto_sp2_M_contig523_11726_1) or (Ecto_sp2_M_contig20031_5483_1) or (Ecto_sp2_M_contig6763_13733_1 and Ecto_sp2_M_contig10557_442_1) or (Ecto_sp2_M_contig6763_13733_1) or (Ecto_sp2_M_contig4333_10415_1) or (Ecto_sp2_M_contig2628_7287_1) or (Ecto_sp2_M_contig322_8567_1) or (Ecto_sp2_M_contig6763_13733_1 and Ecto_sp2_M_contig20445_5612_1 and Ecto_sp2_M_contig10557_442_1).
- bisoleoyl phosphatidate + H2O => 1-oleoyl-sn-glycerol 3-phosphate + oleate + H+ in the cytosol. phospholipase A2, encoded by (Ecto_sp2_M_contig2092_5780_1 and Ecto_sp2_M_contig16681_4168_1 and Ecto_sp2_M_contig12436_1790_1 and Ecto_sp2_M_contig7886_14885_1) or (Ecto_sp2_M_contig1934_5240_1) or (Ecto_sp2_M_contig2628_7287_1 and Ecto_sp2_M_contig20031_5483_1) or (Ecto_sp2_M_contig920_16146_1) or (Ecto_sp2_M_contig9008_15983_1) or (Ecto_sp2_M_contig582_12531_1) or (Ecto_sp2_M_contig523_11726_1) or (Ecto_sp2_M_contig10759_604_1 and Ecto_sp2_M_contig15899_3809_1) or (Ecto_sp2_M_contig744_14453_1) or (Ecto_sp2_M_contig15899_3809_1) or (Ecto_sp2_M_contig4818_11116_1) or (Ecto_sp2_M_contig2628_7287_1) or (Ecto_sp2_M_contig5893_12639_1) or (Ecto_sp2_M_contig1132_1019_1) or (Ecto_sp2_M_contig27470_7543_1) or (Ecto_sp2_M_contig3358_8804_1).
Subsystem: phospholipid remodeling (phosphatidate, yeast)

- palmitoyl-CoA + 2 a ferrocytochrome b5 + dioxygen + 2 H+ => (11Z)-hexadecenoyl-CoA + 2 a ferricytochrome b5 + 2 H2O in the cytosol. palmitoyl-CoA Z11-desaturase, encoded by Ecto_sp2_M_contig34_8875_1.
Subsystem: bombykol biosynthesis

- (2Z)-2-aminobut-2-enoate => 2-iminobutanoate in the cytosol. RXN-15121, no gene assigned.
- 2-iminobutanoate + H2O + H+ => 2-oxobutanoate + ammonium in the cytosol. RXN-15123, encoded by (Ecto_sp2_M_contig12415_1779_1 and Ecto_sp2_M_contig6604_13548_1) or (Ecto_sp2_M_contig12415_1779_1 and Ecto_sp2_M_contig6604_13548_1 and Ecto_sp2_M_contig12415_1778_1).
Subsystem: L-methionine degradation II

- (2Z)-2-aminobut-2-enoate => 2-iminobutanoate in the cytosol. RXN-15121, no gene assigned.
- 2-iminobutanoate + H2O + H+ => 2-oxobutanoate + ammonium in the cytosol. RXN-15123, encoded by (Ecto_sp2_M_contig12415_1779_1 and Ecto_sp2_M_contig6604_13548_1) or (Ecto_sp2_M_contig12415_1779_1 and Ecto_sp2_M_contig6604_13548_1 and Ecto_sp2_M_contig12415_1778_1).
Subsystem: hypoglycin biosynthesis

- 2-aminoprop-2-enoate => 2-iminopropanoate in the cytosol. RXN-15124, no gene assigned.
- 2-iminopropanoate + H2O => pyruvate + ammonium in the cytosol. RXN-15127, encoded by (Ecto_sp2_M_contig12415_1779_1 and Ecto_sp2_M_contig6604_13548_1) or (Ecto_sp2_M_contig12415_1779_1 and Ecto_sp2_M_contig6604_13548_1 and Ecto_sp2_M_contig12415_1778_1).
Subsystem: felinine and 3-methyl-3-sulfanylbutan-1-ol biosynthesis

- 2-aminoprop-2-enoate => 2-iminopropanoate in the cytosol. RXN-15124, no gene assigned.
- 2-iminopropanoate + H2O => pyruvate + ammonium in the cytosol. RXN-15127, encoded by (Ecto_sp2_M_contig12415_1779_1 and Ecto_sp2_M_contig6604_13548_1) or (Ecto_sp2_M_contig12415_1779_1 and Ecto_sp2_M_contig6604_13548_1 and Ecto_sp2_M_contig12415_1778_1).
Subsystem: L-tryptophan degradation II (via pyruvate)

- 2-aminoprop-2-enoate => 2-iminopropanoate in the cytosol. RXN-15124, no gene assigned.
- 2-iminopropanoate + H2O => pyruvate + ammonium in the cytosol. RXN-15127, encoded by (Ecto_sp2_M_contig12415_1779_1 and Ecto_sp2_M_contig6604_13548_1) or (Ecto_sp2_M_contig12415_1779_1 and Ecto_sp2_M_contig6604_13548_1 and Ecto_sp2_M_contig12415_1778_1).
Subsystem: L-cysteine degradation II

- 2-aminoprop-2-enoate => 2-iminopropanoate in the cytosol. RXN-15124, no gene assigned.
- 2-iminopropanoate + H2O => pyruvate + ammonium in the cytosol. RXN-15127, encoded by (Ecto_sp2_M_contig12415_1779_1 and Ecto_sp2_M_contig6604_13548_1) or (Ecto_sp2_M_contig12415_1779_1 and Ecto_sp2_M_contig6604_13548_1 and Ecto_sp2_M_contig12415_1778_1).
Subsystem: L-serine degradation

- 2-aminoprop-2-enoate => 2-iminopropanoate in the cytosol. RXN-15124, no gene assigned.
- 2-iminopropanoate + H2O => pyruvate + ammonium in the cytosol. RXN-15127, encoded by (Ecto_sp2_M_contig12415_1779_1 and Ecto_sp2_M_contig6604_13548_1) or (Ecto_sp2_M_contig12415_1779_1 and Ecto_sp2_M_contig6604_13548_1 and Ecto_sp2_M_contig12415_1778_1).
Subsystem: D-serine degradation

- L-cystathionine + H2O => L-cysteine + 2-oxobutanoate + ammonium in the cytosol. cystathionine gamma-lyase, encoded by (Ecto_sp2_M_contig653_13448_1) or (Ecto_sp2_M_contig273_7513_1) or (Ecto_sp2_M_contig3079_8273_1) or (Ecto_sp2_M_contig3495_9034_1).
- L-serine + acetyl-CoA => O-acetyl-L-serine + CoA in the cytosol. serine O-acetyltransferase, encoded by (Ecto_sp2_M_contig2292_6402_1) or (Ecto_sp2_M_contig2377_6625_1) or (Ecto_sp2_M_contig6556_13487_1) or (Ecto_sp2_M_contig2292_6401_1).
Subsystem: L-cysteine biosynthesis VI (reverse transsulfuration)

- UDP-N-acetyl-α-D-glucosamine + a [protein]-(L-serine/L-threonine) => UDP + a [protein] N-acetyl-β-D-glucosaminy-(L-serine/L-threonine) + H+ in the cytosol. RXN-15205, encoded by (Ecto_sp2_M_contig101_89_1) or (Ecto_sp2_M_contig1116_915_1) or (Ecto_sp2_M_contig5486_12082_1) or (Ecto_sp2_M_contig51_11541_1) or (Ecto_sp2_M_contig831_15300_1) or (Ecto_sp2_M_contig51_11540_1) or (Ecto_sp2_M_contig7110_14123_1) or (Ecto_sp2_M_contig1116_915_1 and Ecto_sp2_M_contig7110_14123_1) or (Ecto_sp2_M_contig1631_3999_1) or (Ecto_sp2_M_contig5486_12082_1 and Ecto_sp2_M_contig101_89_1) or (Ecto_sp2_M_contig1594_3827_1) or (Ecto_sp2_M_contig280_7655_1) or (Ecto_sp2_M_contig3673_9365_1) or (Ecto_sp2_M_contig9634_16537_1) or (Ecto_sp2_M_contig969_16580_1) or (Ecto_sp2_M_contig20153_5515_1 and Ecto_sp2_M_contig5486_12082_1 and Ecto_sp2_M_contig101_89_1) or (Ecto_sp2_M_contig7042_14050_1) or (Ecto_sp2_M_contig1603_3880_1).
Subsystem: protein O-[N-acetyl]-glucosylation

- a sphingosine ceramide + a phosphatidylcholine => a 1,2-diacyl-sn-glycerol + an N-acyl-sphingosylphosphorylcholine in the cytosol. ceramide:phosphatidylcholine cholinephosphotransferase, encoded by Ecto_sp2_M_contig2095_5793_1.
- an N-acyl-sphingosylphosphorylcholine + H2O => a sphingosine ceramide + phosphocholine + H+ in the cytosol. Sphingomyelin cholinephosphohydrolase, encoded by (Ecto_sp2_M_contig17946_4730_1) or (Ecto_sp2_M_contig2090_5777_1) or (Ecto_sp2_M_contig2090_5777_1 and Ecto_sp2_M_contig17946_4730_1).
Subsystem: sphingomyelin metabolism

- a sphingosine ceramide + a phosphatidylcholine => a 1,2-diacyl-sn-glycerol + an N-acyl-sphingosylphosphorylcholine in the cytosol. ceramide:phosphatidylcholine cholinephosphotransferase, encoded by Ecto_sp2_M_contig2095_5793_1.
- an N-acyl-sphingosylphosphorylcholine + H2O => a sphingosine ceramide + phosphocholine + H+ in the cytosol. Sphingomyelin cholinephosphohydrolase, encoded by (Ecto_sp2_M_contig17946_4730_1) or (Ecto_sp2_M_contig2090_5777_1) or (Ecto_sp2_M_contig2090_5777_1 and Ecto_sp2_M_contig17946_4730_1).
Subsystem: sphingolipid biosynthesis (mammals)

- sulfite + a menaquinone + H2O => sulfate + a menaquinol in the cytosol. RXN-15349, encoded by predicted_D_mesarthrocarpus_Contig21380_1_1_vs_Ecto-sp2_M_contig19615.
Subsystem: sulfite oxidation V (SoeABC)

- 3-benzyl-3,6 -bis(cysteinylglycine)- 6-(hydroxymethyl)-diketopiperazine + 2 H2O => 3-benzyl-3,6 -bis(cysteinyl)- 6-(hydroxymethyl)-diketopiperazine + 2 glycine in the cytosol. RXN-15682, encoded by Ecto_sp2_M_contig704_14044_1.
- 3-benzyl-3,6 -dithio-6-(hydroxymethyl)-diketopiperazine + dioxygen => 3-benzyl-3,6 -disulfide-6-(hydroxymethyl)-diketopiperazine + hydrogen peroxide in the cytosol. FAD-dependent 3-benzyl-3,6 -dithio-6-(hydroxymethyl)-diketopiperazine dithiol oxidase, encoded by (Ecto_sp2_M_contig18125_4805_1 and Ecto_sp2_M_contig135_2484_1) or (Ecto_sp2_M_contig3189_8499_1) or (Ecto_sp2_M_contig8220_15202_1) or (Ecto_sp2_M_contig644_13333_1) or (Ecto_sp2_M_contig8646_15637_1) or (Ecto_sp2_M_contig4365_10453_1) or (Ecto_sp2_M_contig4365_10453_1 and Ecto_sp2_M_contig23205_6482_1) or (Ecto_sp2_M_contig135_2484_1) or (Ecto_sp2_M_contig23205_6482_1) or (Ecto_sp2_M_contig18125_4806_1).
Subsystem: gliotoxin biosynthesis

- a menaquinone + sn-glycerol 3-phosphate => a menaquinol + glycerone phosphate in the cytosol. RXN-15740, encoded by (Ecto_sp2_M_contig5_11391_1 and Ecto_sp2_M_contig5_11390_1) or (Ecto_sp2_M_contig14499_3101_1 and Ecto_sp2_M_contig2029_5553_1) or (Ecto_sp2_M_contig12670_1946_1).
Subsystem: nitrate reduction IX (dissimilatory)

- a menaquinone + sn-glycerol 3-phosphate => a menaquinol + glycerone phosphate in the cytosol. RXN-15740, encoded by (Ecto_sp2_M_contig5_11391_1 and Ecto_sp2_M_contig5_11390_1) or (Ecto_sp2_M_contig14499_3101_1 and Ecto_sp2_M_contig2029_5553_1) or (Ecto_sp2_M_contig12670_1946_1).
Subsystem: glycerol-3-phosphate to hydrogen peroxide electron transport

- an electron-transfer quinone + sn-glycerol 3-phosphate => an electron-transfer quinol + glycerone phosphate in the cytosol. DL-glycerol 3-phosphate oxidase (misleading), encoded by (Ecto_sp2_M_contig5_11391_1 and Ecto_sp2_M_contig5_11390_1) or (Ecto_sp2_M_contig14499_3101_1 and Ecto_sp2_M_contig2029_5553_1) or (Ecto_sp2_M_contig12670_1946_1).
Subsystem: glycerol degradation I

- nitrite + a reduced cytochrome c551 + 2 H+ <=> an oxidized cytochrome c551 + nitric oxide + H2O in the extracellular. nitrite reductase (NO-forming), encoded by (Ecto_sp2_M_contig1615_3923_1) or (Ecto_sp2_M_contig10011_31_1) or (Ecto_sp2_M_contig7021_14020_1) or (Ecto_sp2_M_contig237_6608_1).
Subsystem: nitrate reduction I (denitrification)

- a linear malto-oligosaccharide + H2O => β-maltose in the cytosol. RXN-15909, encoded by (Ecto_sp2_M_contig3670_9360_1 and Ecto_sp2_M_contig2975_8050_1) or (Ecto_sp2_M_contig2975_8050_1) or (Ecto_sp2_M_contig3670_9360_1).
- maltose + H2O => 2 D-glucopyranose in the cytosol. alpha-D-Glucoside glucohydrolase, encoded by (Ecto_sp2_M_contig719_14194_1) or (Ecto_sp2_M_contig7251_14263_1).
Subsystem: starch degradation I

- (3Z)-phycoerythrobilin => (3E)-phycoerythrobilin in the cytosol. RXN-15985, no gene assigned.
- protoheme + 3 dioxygen + 6 a reduced ferredoxin [iron-sulfur] cluster + 8 H+ => (Z,Z)-biliverdin-IX α + Fe2+ + carbon monoxide + 6 an oxidized ferredoxin [iron-sulfur] cluster + 3 H2O in the cytosol. RXN-17523, encoded by Ecto_sp2_M_contig2026_5547_1.
Subsystem: phycoerythrobilin biosynthesis II

- 1-[18-hydroxyoeoyl]-2-[18-hydroxy-lioleoyl]-sn-glycerol 3-phosphate + H2O => 1-[18-hydroxyoeoyl]-2-[18-hydroxy-linoleoyl]-sn-glycerol + phosphate in the cytosol. RXN-16121, encoded by (Ecto_sp2_M_contig17_4308_1) or (Ecto_sp2_M_contig11502_1159_1) or (Ecto_sp2_M_contig6777_13746_1) or (Ecto_sp2_M_contig231_6452_1) or (Ecto_sp2_M_contig10941_739_1) or (Ecto_sp2_M_contig5643_12298_1).
Subsystem: stigma estolide biosynthesis

- S-sulfinatoglutathione + H2O => glutathione + sulfite + H+ in the cytosol. RXN-16574, no gene assigned.
Subsystem: sulfur oxidation I (aerobic)

- S-sulfinatoglutathione + H2O => glutathione + sulfite + H+ in the cytosol. RXN-16574, no gene assigned.
Subsystem: sulfide oxidation III (to sulfite)

- ω-saturated C55 dolichol phosphate + GDP-α-D-mannose => β-D-mannosyl-(C55 ω-saturated dolichyl phosphate) + GDP in the cytosol. RXN-16602, encoded by (Ecto_sp2_M_contig9911_16781_1) or (Ecto_sp2_M_contig148_3263_1) or (Ecto_sp2_M_contig1154_1183_1) or (Ecto_sp2_M_contig24217_6745_1).
Subsystem: protein N-glycosylation (Haloferax volcanii)

- an L-cysteinyl-[tRNACys] + H2O => L-cysteine + a tRNACys + H+ in the cytosol. RXN-16637, encoded by (Ecto_sp2_M_contig3491_9031_1) or (Ecto_sp2_M_contig1988_5417_1) or (Ecto_sp2_M_contig9254_16190_1) or (Ecto_sp2_M_contig4821_11127_1).
Subsystem: L-cysteine biosynthesis II (tRNA-dependent)

- a [3-mercaptopyruvate sulfurtransferase]-S-sulfanyl-L-cysteine + a 5-taurinomethyluridine in tRNA + ATP + a reduced two electron carrier => a 5-taurinomethyl-2-thiouridine in tRNA + a [3-mercaptopyruvate sulfurtransferase]-L-cysteine + AMP + diphosphate + an oxidized electron carrier + H+ in the cytosol. RXN-16821, encoded by Ecto_sp2_M_contig361_9259_1.
Subsystem: tRNA-uridine 2-thiolation (mammalian mitochondria)

- geranyl diphosphate + H2O => geranyl monophosphate + phosphate + H+ in the cytosol. RXN-17104, encoded by (Ecto_sp2_M_contig13368_2407_1 and Ecto_sp2_M_contig8193_15175_1) or (Ecto_sp2_M_contig13368_2407_1) or (Ecto_sp2_M_contig8193_15175_1).
Subsystem: geraniol biosynthesis (cytosol)